One subsystem of AGORA2 Lachnoanaerobaculum saburreum DSM 3986, a genome-scale metabolic model of Lachnoanaerobaculum saburreum DSM 3986, version 2.01: 23 reactions and 15 genes.
Reactions are grouped by the subsystem they have in other AGORA2 strains.

- cellobiose + Water -> 2 D-glucose in the cytoplasm. 1,4-beta-D-Glucan glucohydrolase (EC 3.2.1.21), encoded by HMPREF0381_RS12825 or HMPREF0381_RS12835.
- Water + alpha-Methyl-D-glucoside <-> D-glucose + methanol in the cytoplasm. beta-glucosidase (methyl-alpha-D-glucoside) (EC 3.2.1.21), encoded by HMPREF0381_RS12835 or HMPREF0381_RS12825.
- Water + beta-Methylglucoside <-> D-glucose + methanol in the cytoplasm. beta-glucosidase (EC 3.2.1.21), encoded by HMPREF0381_RS12835 or HMPREF0381_RS12825.
- Maltose + hydrogenphosphate <-> beta D-Glucose 1-phosphate + D-glucose in the cytoplasm. Maltose phosphorylase (EC 2.4.1.8), encoded by HMPREF0381_RS13040 and HMPREF0381_RS13040.
- hydrogenphosphate + Trehalose <-> beta D-Glucose 1-phosphate + D-glucose in the cytoplasm. alpha,alpha-Trehalose:orthophosphate beta-D-glucosyltransferase (EC 2.4.1.64), encoded by HMPREF0381_RS13040 and HMPREF0381_RS13040.
- Dextrin + 5 Water -> 6 D-glucose in the cytoplasm. Maltodextrin glucosidase (dextrin) (EC 3.2.1.20), encoded by HMPREF0381_RS13865.
- Water + Sucrose 6-phosphate -> D-Fructose + D-Glucose 6-phosphate in the cytoplasm. beta-fructofuranosidase (EC 3.2.1.26), encoded by HMPREF0381_RS00645 or HMPREF0381_RS12880 or HMPREF0381_RS13355.
- ADP alpha-D-glucoside(2-) -> ADP + Glycogen + proton in the cytoplasm. glycogen synthase (ADPGlc) (EC 2.4.1.21), encoded by HMPREF0381_RS09835.
- Glycogen + hydrogenphosphate -> D-Glucose 1-phosphate in the cytoplasm. glycogen phosphorylase, encoded by HMPREF0381_RS08410 or HMPREF0381_RS06390.
- CTP + D-Glucose 1-phosphate + proton <-> CDPglucose + Diphosphate in the cytoplasm. Glucose-1-phosphate cytidylyltransferase (EC 2.7.7.33), encoded by HMPREF0381_RS03815.
- Water + Isomaltose, Brachiose -> 2 D-glucose in the cytoplasm. Isomaltose 6-alpha-D-glucanohydrolase (EC 3.2.1.10), encoded by HMPREF0381_RS13865.
- Water + Maltose 6-phosphate -> D-Glucose 6-phosphate + D-glucose in the cytoplasm. maltose-6-phosphate hydrolase (EC 3.2.1.122), no gene assigned.
- Water + alpha,alpha-Trehalose 6-phosphate -> D-Glucose 6-phosphate + D-glucose in the cytoplasm. trehalose-6-phosphate hydrolase (EC 3.2.1.93), encoded by HMPREF0381_RS08210.
- Maltose + maltotriose -> D-glucose + Maltotetraose in the cytoplasm. Amylomaltase (maltotriose) (EC 2.4.1.25), encoded by HMPREF0381_RS08405 or HMPREF0381_RS13845.
- Maltose + Maltotetraose -> D-glucose + maltopentaose in the cytoplasm. Amylomaltase (maltotetraose) (EC 2.4.1.25), encoded by HMPREF0381_RS08405 or HMPREF0381_RS13845.
- Maltose + maltopentaose -> D-glucose + Maltohexaose in the cytoplasm. Amylomaltase (maltopentaose) (EC 2.4.1.25), encoded by HMPREF0381_RS13845 or HMPREF0381_RS08405.
- Maltose + Maltohexaose -> D-glucose + maltoheptaose in the cytoplasm. Amylomaltase (maltohexaose) (EC 2.4.1.25), encoded by HMPREF0381_RS13845 or HMPREF0381_RS08405.
- Water + maltoheptaose -> D-glucose + Maltohexaose in the cytoplasm. Maltodextrin glucosidase (maltoheptaose) (EC 3.2.1.1), encoded by HMPREF0381_RS13865.
- Water + Maltohexaose -> D-glucose + maltopentaose in the cytoplasm. Maltodextrin glucosidase (maltohexaose) (EC 3.2.1.1), encoded by HMPREF0381_RS13865.
- Water + maltopentaose -> D-glucose + Maltotetraose in the cytoplasm. Maltodextrin glucosidase (maltopentaose) (EC 3.2.1.1), encoded by HMPREF0381_RS13865.
- Water + Maltotetraose -> D-glucose + maltotriose in the cytoplasm. Maltodextrin glucosidase (maltotetraose) (EC 3.2.1.1), encoded by HMPREF0381_RS13865.
- Water + maltotriose -> D-glucose + Maltose in the cytoplasm. Maltodextrin Glucosidase (Maltotriose) (EC 3.2.1.20), encoded by HMPREF0381_RS13865.
- Water + Maltose -> 2 D-glucose in the cytoplasm. Alpha-Glucosidase (EC 3.2.1.20), encoded by HMPREF0381_RS13865 or HMPREF0381_RS12270.

Subsystem: Starch and sucrose metabolism